Cardiolipin Biosynthesis CL(12:0/16:1(9Z)/16:1(11Z)/20:1(13Z)) (SMP0006612, PW007410)

Organism: Saccharomyces cerevisiae
Category: Metabolite Pathway / Metabolic

Steps
1. Hydrogen Ion + Glycerone phosphate + NADPH => NADP + Glycerol 3-phosphate
2. (2E)-Hexadecenoyl-CoA + Glycerol 3-phosphate => Coenzyme A + 1-palmitoylglycerol 3-phosphate; enzyme: Glycerol-3-phosphate O-acyltransferase (GPT2, SCT1)
3. Palmityl-CoA + 1-palmitoylglycerol 3-phosphate => Coenzyme A + PA(12:0/16:1(9Z)); enzyme: oleoyl-CoA: lysophosphatidate acyltransferase (LOA1, ALE1, TGL4, SLC1, TGL5)
4. Transport: PA(12:0/16:1(9Z)) [Endoplasmic Reticulum] => PA(12:0/16:1(9Z)) [Mitochondrial Outer Membrane]; transporter: ERMES COMPLEX (MMM1, MDM12, MDM10, MDM34)
5. Transport: PA(12:0/16:1(9Z)) [Mitochondrial Outer Membrane] => PA(12:0/16:1(9Z)) [Inner Membrane]; transporter: Ups1/Mdm35p heterodimer (UPS1, MDM35)
6. PA(12:0/16:1(9Z)) + Cytidine triphosphate + Hydrogen Ion => CDP-DG(12:0/16:1(9Z)) + Pyrophosphate; enzyme: Phosphatidate cytidylyltransferase (CDS1, TAM41); EC 2.7.7.41
7. CDP-DG(12:0/16:1(9Z)) + Glycerol 3-phosphate => Cytidine monophosphate + PGP(16:0/16:0) + Hydrogen Ion; enzyme: CDP-diacylglycerol--glycerol-3-phosphate 3-phosphatidyltransferase (PGS1); EC 2.7.8.5
8. Water + PGP(16:0/16:0) => PG(16:0/16:0) + Phosphate; enzyme: Phosphatidylglycerophosphatase GEP4, mitochondrial (GEP4); EC 3.1.3.27
9. PG(16:0/16:0) + CDP-DG(16:1(11Z)/20:1(13Z)) => Cytidine monophosphate + Hydrogen Ion + CL(12:0/16:1(9Z)/16:1(11Z)/20:1(13Z)); enzyme: Cardiolipin synthase (CMP-forming) (CRD1); EC 2.7.8.41
10. CL(12:0/16:1(9Z)/16:1(11Z)/20:1(13Z)) => CL(12:0/16:1(9Z)/16:1(11Z)/20:1(13Z)) (the change is not specified)
11. CL(12:0/16:1(9Z)/16:1(11Z)/20:1(13Z)) => 1-MLCL(0:0/16:0/16:0/16:0); enzyme: lipase Cldp1 (CENPK1137D_3078)
12. 1-MLCL(0:0/16:0/16:0/16:0) => 2-MLCL(16:0/16:0/16:0/0:0)
13. 2-MLCL(16:0/16:0/16:0/0:0) => 2-MLCL(16:0/16:0/16:0/0:0) (the change is not specified)
14. 2-MLCL(16:0/16:0/16:0/0:0) => CL(12:0/16:1(9Z)/16:1(11Z)/20:1(13Z)); enzyme: transacylase Taz1p (CENPK1137D_1833)

Proteins
Glycerol-3-phosphate O-acyltransferase 2 (GPT2, P36148); Glycerol-3-phosphate O-acyltransferase 1 (SCT1, P32784); acyl-CoA:lyso-phospholipid acyltransferase (ALE1, Q08548); Probable 1-acyl-sn-glycerol-3-phosphate acyltransferase (SLC1, P33333); Lipase 4 (TGL4, P36165); Lysophosphatidic acid:oleoyl-CoA acyltransferase 1 (LOA1, Q06508); Lipase 5 (TGL5, Q12043); CDP-diacylglycerol--glycerol-3-phosphate 3-phosphatidyltransferase (PGS1, P25578); Phosphatidate cytidylyltransferase, mitochondrial (TAM41, P53230); Phosphatidylglycerophosphatase GEP4, mitochondrial (GEP4, P38812); Protein UPS1, mitochondrial (UPS1, Q05776); Mitochondrial distribution and morphology protein 34 (MDM34, P53083); Phosphatidate cytidylyltransferase (CDS1, P38221); Mitochondrial distribution and morphology protein 35 (MDM35, O60200); Maintenance of mitochondrial morphology protein 1 (MMM1, P41800); Mitochondrial distribution and morphology protein 10 (MDM10, P18409); Mitochondrial distribution and morphology protein 12 (MDM12, Q92328); Cardiolipin synthase (CMP-forming) (CRD1, Q07560); lipase Cldp1 (CENPK1137D_3078, N1P9W4); transacylase Taz1p (CENPK1137D_1833, N1NWI7)

Metabolites
(2E)-Hexadecenoyl-CoA; 1-MLCL(0:0/16:0/16:0/16:0); 1-palmitoylglycerol 3-phosphate; 2-MLCL(16:0/16:0/16:0/0:0); CDP-DG(12:0/16:1(9Z)); CDP-DG(16:1(11Z)/20:1(13Z)); CL(12:0/16:1(9Z)/16:1(11Z)/20:1(13Z)); Coenzyme A; Cytidine monophosphate; Cytidine triphosphate; Glycerol 3-phosphate; Glycerone phosphate; Hydrogen Ion; NADP; NADPH; PA(12:0/16:1(9Z)); PG(16:0/16:0); PGP(16:0/16:0); Palmityl-CoA; Phosphate; Pyrophosphate; Water

Summary
The biosynthesis of cardiolipin (CL) begins in the endoplasmic reticulum. Glycerone phosphate interacts with an NADPH resulting in the release of NADP and glycerol 3-phosphate. Glycerol 3-phosphate reacts with glycerol-3-phosphate O-acyltransferase resulting in the release of 1-acyl-sn-glycerol 3-phosphate (lysophosphatidic acid or LysoPA). The resulting compound reacts with an acyl-CoA via lysophosphatidate acyltransferase, resulting in the release of a phosphatidic acid (PA or 1,2-diacyl-sn-glycerol 3-phosphate). Phosphatidic acid is transported to the mitochondrial outer membrane. Once in, it gets transported into the mitochondrial inner membrane. The phosphatidic acid reacts with cytidine triphosphate through a phosphatidate cytidyltransferase resulting in the release of a CDP-diacylglycerol (CDP-DG). The resulting compound reacts with a glycerol 3-phosphate through a CDP-diacylglycerol-glycerol-3-phosphate 3-phosphatidyltransferase resulting in the release of cytidine monophosphate and phosphatidylglycerophosphate (PGP). PGP reacts with phosphatidylglycerophosphatase GEP4 resulting in the release of phosphatidylglycerol (PG). PG reacts with a CDP-DG through a cardiolipin synthase resulting in the release of CL and cytidine monophosphate. Cardiolipin remodelling begins with the removal of an acyl chain to form 1-monolysocardiolipin (1-MLCL) via the lipase Cld1p. This is followed by the enzyme Taz1p transferring an acyl chain from a phospholipid (e.g. phosphatidylcholine) to reform cardiolipin.

References
PMID 8196651, PMID 7961476, PMID 15210723, PMID 7476212, PMID 8789261, PMID 9169874, PMID 11544256, PMID 8196765, PMID 24374639, PMID 7608137, PMID 1332308, PMID 8972579, PMID 8203164